# Chloroalkane and chloroalkene degradation - Mesorhizobium sp. ANAO-SY3R2
KEGG pathway mess00625
Organism: Mesorhizobium sp. ANAO-SY3R2 (Prokaryotes > Bacteria > Alphaproteobacteria > Mesorhizobium)
Projected from a reference pathway through KEGG orthologs, so not all of it need apply to this organism.
Class: Metabolism > Xenobiotics biodegradation and metabolism

[Reactions]
- Chloroacetaldehyde => Chloroacetic acid. Chloroacetaldehyde + NAD+ + H2O <=> Chloroacetic acid + NADH + H+ (R05286, EC 1.2.1.3). Catalysed by aldehyde dehydrogenase (NAD+): ABSY17_02055, ABSY17_03095, ABSY17_07050, ABSY17_07155, ABSY17_20525, ABSY17_22690.
- Chloroacetic acid => Glycolate. Chloroacetic acid + H2O <=> Glycolate + Hydrochloric acid (R05287, EC 3.8.1.2). Catalysed by 2-haloacid dehalogenase: ABSY17_18320.
- trans-3-Chloro-2-propene-1-ol => trans-3-Chloroallyl aldehyde. trans-3-Chloro-2-propene-1-ol + NAD+ <=> trans-3-Chloroallyl aldehyde + NADH + H+ (R05233, EC 1.1.1.1). Catalysed by S-(hydroxymethyl)glutathione dehydrogenase / alcohol dehydrogenase: ABSY17_14500, ABSY17_16755; alcohol dehydrogenase, propanol-preferring: adhP (ABSY17_01530), ABSY17_07065, ABSY17_09675.
- trans-3-Chloroallyl aldehyde => trans-3-Chloroacrylic acid. trans-3-Chloroallyl aldehyde + H2O <=> trans-3-Chloroacrylic acid + 2 H+ (R05237, EC 1.2.1.3). Catalysed by aldehyde dehydrogenase (NAD+): ABSY17_02055, ABSY17_03095, ABSY17_07050, ABSY17_07155, ABSY17_20525, ABSY17_22690.
- cis-3-Chloro-2-propene-1-ol => cis-3-Chloroallyl aldehyde. cis-3-Chloro-2-propene-1-ol + NAD+ <=> cis-3-Chloroallyl aldehyde + NADH + H+ (R05234, EC 1.1.1.1). Catalysed by S-(hydroxymethyl)glutathione dehydrogenase / alcohol dehydrogenase: ABSY17_14500, ABSY17_16755; alcohol dehydrogenase, propanol-preferring: adhP, ABSY17_07065, ABSY17_09675.
- cis-3-Chloroallyl aldehyde => cis-3-Chloroacrylic acid. cis-3-Chloroallyl aldehyde + H2O <=> cis-3-Chloroacrylic acid + 2 H+ (R05238, EC 1.2.1.3). Catalysed by aldehyde dehydrogenase (NAD+): ABSY17_02055, ABSY17_03095, ABSY17_07050, ABSY17_07155, ABSY17_20525, ABSY17_22690.
